Exchange and demand reactions in Homo sapiens
Subsystem of BT_549_Zielinski_2017_core (PhysiCelldFBA/dfba_sbml_models), a genome-scale metabolic model of Homo sapiens. It holds 35 reactions.

Boundary reactions, extracellular space, leaves the system: L-Alanine; Citrate; CO2; L-Glutamate; Glycine; L-Lactate; L-Proline; Urea; L-Malate.

Boundary reactions, extracellular space, both ways: L-Arginine; L-Asparagine; Choline; Chloride; H+; H2O; potassium; Sodium; Ammonium; Phosphate.

Boundary reactions, extracellular space, enters the system: L-Aspartate; D-Glucose; L-Glutamine; L-Isoleucine; L-Leucine; L-Lysine; O2; Ornithine; L-Phenylalanine; L-Serine; L-Threonine; L-Tryptophan; L-Tyrosine; L-Valine.

Boundary reactions, cytosol, enters the system: Guanidinoacetate; Tyr-194 of apo-glycogenin protein (primer for glycogen synthesis).